One subsystem of Model Exported from COBRA Toolbox (hongzhonglu/digital_cell_course), a genome-scale metabolic model of Saccharomyces cerevisiae S288C: 3822 reactions and 554 genes (part 7 of 26).
The model file names no subsystems; reactions are grouped by the subsystem or pathway that their identifiers have in BiGG, VMH, KEGG or MetaCyc, so a group may be only a fragment of its pathway.

- S-adenosyl-L-methionine [endoplasmic reticulum membrane] + phosphatidyl-N,N-dimethylethanolamine (1-18:0, 2-16:1) [endoplasmic reticulum membrane] + 3.42159e-05 YJR073C [cytoplasm] → H+ [endoplasmic reticulum membrane] + S-adenosyl-L-homocysteine [endoplasmic reticulum membrane] + phosphatidylcholine (1-18:0, 2-16:1) [endoplasmic reticulum membrane]. phosphatidyl-N,N-dimethylethanolamine methyltransferase (1-18:0, 2-16:1), ER membrane, encoded by OPI3 [YJR073C].
- diglyceride (1-16:0, 2-16:1) [endoplasmic reticulum membrane] + phosphatidylcholine (1-18:0, 2-16:1) [endoplasmic reticulum membrane] + 0.000232573 YNR008W [cytoplasm] → triglyceride (1-16:0, 2-16:1, 3-16:1) [endoplasmic reticulum membrane] + 1-acylglycerophosphocholine (18:0) [endoplasmic reticulum membrane]. PC (1-18:0, 2-16:1) diacylglycerol (1-16:0, 2-16:1) acyltransferase, ER membrane, encoded by LRO1 [YNR008W].
- triglyceride (1-16:0, 2-16:1, 3-16:1) [endoplasmic reticulum membrane] + 1-acylglycerophosphocholine (18:0) [endoplasmic reticulum membrane] + 0.000113218 YNR008W [cytoplasm] → diglyceride (1-16:0, 2-16:1) [endoplasmic reticulum membrane] + phosphatidylcholine (1-18:0, 2-16:1) [endoplasmic reticulum membrane]. PC (1-18:0, 2-16:1) diacylglycerol (1-16:0, 2-16:1) acyltransferase, ER membrane, encoded by LRO1 [YNR008W].
- diglyceride (1-16:0, 2-16:1) [endoplasmic reticulum membrane] + CDP-choline [endoplasmic reticulum membrane] + 0.000351996 YNL130C [cytoplasm] → H+ [endoplasmic reticulum membrane] + CMP [endoplasmic reticulum membrane] + phosphatidylcholine (1-16:0, 2-16:1) [endoplasmic reticulum membrane]. cholinephosphotransferase (1-16:0, 2-16:1), ER membrane, encoded by CPT1 [YNL130C].
- diglyceride (1-18:0, 2-16:1) [endoplasmic reticulum membrane] + phosphatidylcholine (1-16:0, 2-16:1) [endoplasmic reticulum membrane] + 0.000149137 YNR008W [cytoplasm] → triglyceride (1-18:0, 2-16:1, 3-16:1) [endoplasmic reticulum membrane] + 1-acylglycerophosphocholine (16:0) [endoplasmic reticulum membrane]. PC (1-16:0, 2-16:1) diacylglycerol (1-18:0, 2-16:1) acyltransferase, ER membrane, encoded by LRO1 [YNR008W].
- triglyceride (1-18:0, 2-16:1, 3-16:1) [endoplasmic reticulum membrane] + 1-acylglycerophosphocholine (16:0) [endoplasmic reticulum membrane] + 7.43775e-05 YNR008W [cytoplasm] → diglyceride (1-18:0, 2-16:1) [endoplasmic reticulum membrane] + phosphatidylcholine (1-16:0, 2-16:1) [endoplasmic reticulum membrane]. PC (1-16:0, 2-16:1) diacylglycerol (1-18:0, 2-16:1) acyltransferase, ER membrane, encoded by LRO1 [YNR008W].
- diglyceride (1-18:0, 2-16:1) [endoplasmic reticulum membrane] + CDP-choline [endoplasmic reticulum membrane] + 1.28208e-06 YHR123W [cytoplasm] → H+ [endoplasmic reticulum membrane] + CMP [endoplasmic reticulum membrane] + phosphatidylcholine (1-18:0, 2-16:1) [endoplasmic reticulum membrane]. cholinephosphotransferase (1-18:0, 2-16:1), ER membrane, encoded by EPT1 [YHR123W].
- diglyceride (1-16:1, 2-16:1) [endoplasmic reticulum membrane] + phosphatidylcholine (1-18:0, 2-16:1) [endoplasmic reticulum membrane] + 3.42123e-05 YNR008W [cytoplasm] → triglyceride (1-16:1, 2-16:1, 3-16:1) [endoplasmic reticulum membrane] + 1-acylglycerophosphocholine (18:0) [endoplasmic reticulum membrane]. PC (1-18:0, 2-16:1) diacylglycerol (1-16:1, 2-16:1) acyltransferase, ER membrane, encoded by LRO1 [YNR008W].
- triglyceride (1-16:1, 2-16:1, 3-16:1) [endoplasmic reticulum membrane] + 1-acylglycerophosphocholine (16:1) [endoplasmic reticulum membrane] + 3.30517e-05 YNR008W [cytoplasm] → diglyceride (1-16:1, 2-16:1) [endoplasmic reticulum membrane] + phosphatidylcholine (1-16:1, 2-16:1) [endoplasmic reticulum membrane]. PC (1-16:1, 2-16:1) diacylglycerol (1-16:1, 2-16:1) acyltransferase, ER membrane, encoded by LRO1 [YNR008W].
- diglyceride (1-16:1, 2-16:1) [endoplasmic reticulum membrane] + phosphatidylethanolamine (1-16:0, 2-16:1) [endoplasmic reticulum membrane] + 6.91055e-06 YNR008W [cytoplasm] → triglyceride (1-16:1, 2-16:1, 3-16:1) [endoplasmic reticulum membrane] + 1-acylglycerophosphoethanolamine (16:0) [endoplasmic reticulum membrane]. PE (1-16:0, 2-16:1) diacylglycerol (1-16:1, 2-16:1) acyltransferase, ER membrane, encoded by LRO1 [YNR008W].
- triglyceride (1-16:1, 2-16:1, 3-16:1) [endoplasmic reticulum membrane] + 1-acylglycerophosphocholine (18:0) [endoplasmic reticulum membrane] + 4.19796e-05 YNR008W [cytoplasm] → diglyceride (1-16:1, 2-16:1) [endoplasmic reticulum membrane] + phosphatidylcholine (1-18:0, 2-16:1) [endoplasmic reticulum membrane]. PC (1-18:0, 2-16:1) diacylglycerol (1-16:1, 2-16:1) acyltransferase, ER membrane, encoded by LRO1 [YNR008W].
- diglyceride (1-16:1, 2-16:1) [endoplasmic reticulum membrane] + phosphatidylethanolamine (1-16:1, 2-16:1) [endoplasmic reticulum membrane] + 5.05598e-05 YNR008W [cytoplasm] → triglyceride (1-16:1, 2-16:1, 3-16:1) [endoplasmic reticulum membrane] + 1-acylglycerophosphoethanolamine (16:1) [endoplasmic reticulum membrane]. PE (1-16:1, 2-16:1) diacylglycerol (1-16:1, 2-16:1) acyltransferase, ER membrane, encoded by LRO1 [YNR008W].
- triglyceride (1-16:1, 2-16:1, 3-16:1) [endoplasmic reticulum membrane] + 1-acylglycerophosphocholine (18:1) [endoplasmic reticulum membrane] + 1.81962e-06 YNR008W [cytoplasm] → diglyceride (1-16:1, 2-16:1) [endoplasmic reticulum membrane] + phosphatidylcholine (1-18:1, 2-16:1) [endoplasmic reticulum membrane]. PC (1-18:1, 2-16:1) diacylglycerol (1-16:1, 2-16:1) acyltransferase, ER membrane, encoded by LRO1 [YNR008W].
- diglyceride (1-16:1, 2-16:1) [endoplasmic reticulum membrane] + phosphatidylethanolamine (1-18:0, 2-16:1) [endoplasmic reticulum membrane] + 6.55407e-05 YNR008W [cytoplasm] → triglyceride (1-16:1, 2-16:1, 3-16:1) [endoplasmic reticulum membrane] + 1-acylglycerophosphoethanolamine (18:0) [endoplasmic reticulum membrane]. PE (1-18:0, 2-16:1) diacylglycerol (1-16:1, 2-16:1) acyltransferase, ER membrane, encoded by LRO1 [YNR008W].
- triglyceride (1-16:1, 2-16:1, 3-16:1) [endoplasmic reticulum membrane] → 0.763239 C16:1 chain [cytoplasm] + 0.801288 triglyceride backbone [endoplasmic reticulum membrane]. triglyceride (1-16:1, 2-16:1, 3-16:1) [endoplasmic reticulum membrane] SLIME rxn, no gene assigned.
- triglyceride (1-16:1, 2-16:1, 3-16:1) [endoplasmic reticulum membrane] ⇌ triglyceride (1-16:1, 2-16:1, 3-16:1) [lipid particle]. TAG (1-16:1, 2-16:1, 3-16:1) transport, ER membrane-lipid particle, no gene assigned.
- triglyceride (1-16:1, 2-16:1, 3-16:1) [lipid particle] + H2O [lipid particle] + 1.1166e-05 YBR204C [cytoplasm] → palmitoleate [lipid particle] + H+ [lipid particle] + diglyceride (1-16:1, 2-16:1) [lipid particle]. TAG lipase (1-16:1, 2-16:1, 3-16:1), lipid particle, encoded by LDH1 [YBR204C].
- palmitoyl-CoA [lipid particle] + diglyceride (1-16:1, 2-16:1) [lipid particle] + 1.28499e-05 YOR245C [cytoplasm] → CoA [lipid particle] + triglyceride (1-16:1, 2-16:1, 3-16:0) [lipid particle]. diacylglycerol acyltransferase (1-16:1, 2-16:1, 3-16:0), lipid particle, encoded by DGA1 [YOR245C].
- palmitoleoyl-CoA(4-) [lipid particle] + diglyceride (1-16:1, 2-16:1) [lipid particle] + 1.72682e-05 YOR245C [cytoplasm] → CoA [lipid particle] + triglyceride (1-16:1, 2-16:1, 3-16:1) [lipid particle]. diacylglycerol acyltransferase (1-16:1, 2-16:1, 3-16:1), lipid particle, encoded by DGA1 [YOR245C].
- triglyceride (1-16:1, 2-16:1, 3-16:1) [lipid particle] + H2O [lipid particle] + 0.000328533 YKR089C [cytoplasm] → palmitoleate [lipid particle] + H+ [lipid particle] + diglyceride (1-16:1, 2-16:1) [lipid particle]. TAG lipase (1-16:1, 2-16:1, 3-16:1), lipid particle, encoded by TGL4 [YKR089C].
- stearoyl-CoA [lipid particle] + diglyceride (1-16:1, 2-16:1) [lipid particle] + 1.1935e-05 YOR245C [cytoplasm] → CoA [lipid particle] + triglyceride (1-16:1, 2-16:1, 3-18:0) [lipid particle]. diacylglycerol acyltransferase (1-16:1, 2-16:1, 3-18:0), lipid particle, encoded by DGA1 [YOR245C].
- oleoyl-CoA [lipid particle] + diglyceride (1-16:1, 2-16:1) [lipid particle] + 1.62895e-05 YOR245C [cytoplasm] → CoA [lipid particle] + triglyceride (1-16:1, 2-16:1, 3-18:1) [lipid particle]. diacylglycerol acyltransferase (1-16:1, 2-16:1, 3-18:1), lipid particle, encoded by DGA1 [YOR245C].
- triglyceride (1-16:1, 2-16:1, 3-18:1) [lipid particle] + H2O [lipid particle] + 5.45575e-05 YBR204C [cytoplasm] → oleate [lipid particle] + H+ [lipid particle] + diglyceride (1-16:1, 2-16:1) [lipid particle]. TAG lipase (1-16:1, 2-16:1, 3-18:1), lipid particle, encoded by LDH1 [YBR204C].
- diglyceride (1-16:1, 2-16:1) [lipid particle] + H2O [lipid particle] + 2.30364e-06 YCR068W [cytoplasm] → palmitoleate [lipid particle] + H+ [lipid particle] + 1-monoglyceride (16:1) [lipid particle]. DAG lipase (1-16:1, 2-16:1), lipid particle, encoded by ATG15 [YCR068W].
- diglyceride (1-16:1, 2-16:1) [lipid particle] + H2O [lipid particle] + 0.00128401 YMR313C [cytoplasm] → palmitoleate [lipid particle] + H+ [lipid particle] + 1-monoglyceride (16:1) [lipid particle]. DAG lipase (1-16:1, 2-16:1), lipid particle, encoded by TGL3 [YMR313C].
- diglyceride (1-16:1, 2-16:1) [cytoplasm] ⇌ diglyceride (1-16:1, 2-16:1) [lipid particle]. diglyceride (1-16:1, 2-16:1) transport, cytoplasm-lipid particle, no gene assigned.
- triglyceride (1-16:1, 2-16:1, 3-18:1) [lipid particle] + H2O [lipid particle] + 0.000391402 YKR089C [cytoplasm] → oleate [lipid particle] + H+ [lipid particle] + diglyceride (1-16:1, 2-16:1) [lipid particle]. TAG lipase (1-16:1, 2-16:1, 3-18:1), lipid particle, encoded by TGL4 [YKR089C].
- triglyceride (1-16:1, 2-16:1, 3-18:1) [lipid particle] + H2O [lipid particle] + 0.000565202 YMR313C [cytoplasm] → oleate [lipid particle] + H+ [lipid particle] + diglyceride (1-16:1, 2-16:1) [lipid particle]. TAG lipase (1-16:1, 2-16:1, 3-18:1), lipid particle, encoded by TGL3 [YMR313C].
- triglyceride (1-16:1, 2-16:1, 3-18:1) [lipid particle] + H2O [lipid particle] + 5.22307e-06 YOR081C [cytoplasm] → oleate [lipid particle] + H+ [lipid particle] + diglyceride (1-16:1, 2-16:1) [lipid particle]. TAG lipase (1-16:1, 2-16:1, 3-18:1), lipid particle, encoded by TGL5 [YOR081C].
- triglyceride (1-16:1, 2-16:1, 3-18:1) [endoplasmic reticulum membrane] ⇌ triglyceride (1-16:1, 2-16:1, 3-18:1) [lipid particle]. TAG (1-16:1, 2-16:1, 3-18:1) transport, ER membrane-lipid particle, no gene assigned.
- triglyceride (1-16:1, 2-16:1, 3-16:1) [lipid particle] + H2O [lipid particle] + 0.00111357 YMR313C [cytoplasm] → palmitoleate [lipid particle] + H+ [lipid particle] + diglyceride (1-16:1, 2-16:1) [lipid particle]. TAG lipase (1-16:1, 2-16:1, 3-16:1), lipid particle, encoded by TGL3 [YMR313C].
- triglyceride (1-16:1, 2-16:1, 3-16:1) [lipid particle] + H2O [lipid particle] + 1.71587e-05 YOR081C [cytoplasm] → palmitoleate [lipid particle] + H+ [lipid particle] + diglyceride (1-16:1, 2-16:1) [lipid particle]. TAG lipase (1-16:1, 2-16:1, 3-16:1), lipid particle, encoded by TGL5 [YOR081C].
- triglyceride (1-18:1, 2-16:1, 3-18:1) [endoplasmic reticulum membrane] + 1-acylglycerophosphoethanolamine (18:0) [endoplasmic reticulum membrane] + 3.59935e-05 YNR008W [cytoplasm] → diglyceride (1-18:1, 2-16:1) [endoplasmic reticulum membrane] + phosphatidylethanolamine (1-18:0, 2-18:1) [endoplasmic reticulum membrane]. PE (1-18:0, 2-18:1) diacylglycerol (1-18:1, 2-16:1) acyltransferase, ER membrane, encoded by LRO1 [YNR008W].
- palmitoyl-CoA [endoplasmic reticulum membrane] + diglyceride (1-18:1, 2-16:1) [endoplasmic reticulum membrane] + 1.73151e-05 YCR048W [cytoplasm] → CoA [endoplasmic reticulum membrane] + triglyceride (1-18:1, 2-16:1, 3-16:0) [endoplasmic reticulum membrane]. diacylglycerol acyltransferase (1-18:1, 2-16:1, 3-16:0), ER membrane, encoded by ARE1 [YCR048W].
- triglyceride (1-18:1, 2-16:1, 3-16:0) [endoplasmic reticulum membrane] → 0.256429 C16:0 chain [cytoplasm] + 0.254413 C16:1 chain [cytoplasm] + 0.282467 C18:1 chain [cytoplasm] + 0.831358 triglyceride backbone [endoplasmic reticulum membrane]. triglyceride (1-18:1, 2-16:1, 3-16:0) [endoplasmic reticulum membrane] SLIME rxn, no gene assigned.
- triglyceride (1-18:1, 2-16:1, 3-16:0) [endoplasmic reticulum membrane] ⇌ triglyceride (1-18:1, 2-16:1, 3-16:0) [lipid particle]. TAG (1-18:1, 2-16:1, 3-16:0) transport, ER membrane-lipid particle, no gene assigned.
- palmitoyl-CoA [endoplasmic reticulum membrane] + diglyceride (1-18:1, 2-16:1) [endoplasmic reticulum membrane] + 0.000249753 YNR019W [cytoplasm] → CoA [endoplasmic reticulum membrane] + triglyceride (1-18:1, 2-16:1, 3-16:0) [endoplasmic reticulum membrane]. diacylglycerol acyltransferase (1-18:1, 2-16:1, 3-16:0), ER membrane, encoded by ARE2 [YNR019W].
- palmitoyl-CoA [endoplasmic reticulum membrane] + diglyceride (1-18:1, 2-16:1) [endoplasmic reticulum membrane] + 1.32542e-05 YOR245C [cytoplasm] → CoA [endoplasmic reticulum membrane] + triglyceride (1-18:1, 2-16:1, 3-16:0) [endoplasmic reticulum membrane]. diacylglycerol acyltransferase (1-18:1, 2-16:1, 3-16:0), ER membrane, encoded by DGA1 [YOR245C].
- palmitoleoyl-CoA(4-) [endoplasmic reticulum membrane] + diglyceride (1-18:1, 2-16:1) [endoplasmic reticulum membrane] + 0.000168323 YCR048W [cytoplasm] → CoA [endoplasmic reticulum membrane] + triglyceride (1-18:1, 2-16:1, 3-16:1) [endoplasmic reticulum membrane]. diacylglycerol acyltransferase (1-18:1, 2-16:1, 3-16:1), ER membrane, encoded by ARE1 [YCR048W].
- triglyceride (1-18:1, 2-16:1, 3-16:1) [endoplasmic reticulum membrane] → 0.508826 C16:1 chain [cytoplasm] + 0.282467 C18:1 chain [cytoplasm] + 0.829342 triglyceride backbone [endoplasmic reticulum membrane]. triglyceride (1-18:1, 2-16:1, 3-16:1) [endoplasmic reticulum membrane] SLIME rxn, no gene assigned.
- triglyceride (1-18:1, 2-16:1, 3-16:1) [endoplasmic reticulum membrane] ⇌ triglyceride (1-18:1, 2-16:1, 3-16:1) [lipid particle]. TAG (1-18:1, 2-16:1, 3-16:1) transport, ER membrane-lipid particle, no gene assigned.
- palmitoleoyl-CoA(4-) [endoplasmic reticulum membrane] + diglyceride (1-18:1, 2-16:1) [endoplasmic reticulum membrane] + 0.000125281 YNR019W [cytoplasm] → CoA [endoplasmic reticulum membrane] + triglyceride (1-18:1, 2-16:1, 3-16:1) [endoplasmic reticulum membrane]. diacylglycerol acyltransferase (1-18:1, 2-16:1, 3-16:1), ER membrane, encoded by ARE2 [YNR019W].
- palmitoleoyl-CoA(4-) [endoplasmic reticulum membrane] + diglyceride (1-18:1, 2-16:1) [endoplasmic reticulum membrane] + 3.13266e-05 YOR245C [cytoplasm] → CoA [endoplasmic reticulum membrane] + triglyceride (1-18:1, 2-16:1, 3-16:1) [endoplasmic reticulum membrane]. diacylglycerol acyltransferase (1-18:1, 2-16:1, 3-16:1), ER membrane, encoded by DGA1 [YOR245C].
- stearoyl-CoA [endoplasmic reticulum membrane] + diglyceride (1-18:1, 2-16:1) [endoplasmic reticulum membrane] + 9.11971e-05 YCR048W [cytoplasm] → CoA [endoplasmic reticulum membrane] + triglyceride (1-18:1, 2-16:1, 3-18:0) [endoplasmic reticulum membrane]. diacylglycerol acyltransferase (1-18:1, 2-16:1, 3-18:0), ER membrane, encoded by ARE1 [YCR048W].
- triglyceride (1-18:1, 2-16:1, 3-18:0) [endoplasmic reticulum membrane] → 0.284483 C18:0 chain [cytoplasm] + 0.254413 C16:1 chain [cytoplasm] + 0.282467 C18:1 chain [cytoplasm] + 0.859411 triglyceride backbone [endoplasmic reticulum membrane]. triglyceride (1-18:1, 2-16:1, 3-18:0) [endoplasmic reticulum membrane] SLIME rxn, no gene assigned.
- triglyceride (1-18:1, 2-16:1, 3-18:0) [endoplasmic reticulum membrane] ⇌ triglyceride (1-18:1, 2-16:1, 3-18:0) [lipid particle]. TAG (1-18:1, 2-16:1, 3-18:0) transport, ER membrane-lipid particle, no gene assigned.
- stearoyl-CoA [endoplasmic reticulum membrane] + diglyceride (1-18:1, 2-16:1) [endoplasmic reticulum membrane] + 0.000306899 YNR019W [cytoplasm] → CoA [endoplasmic reticulum membrane] + triglyceride (1-18:1, 2-16:1, 3-18:0) [endoplasmic reticulum membrane]. diacylglycerol acyltransferase (1-18:1, 2-16:1, 3-18:0), ER membrane, encoded by ARE2 [YNR019W].
- stearoyl-CoA [endoplasmic reticulum membrane] + diglyceride (1-18:1, 2-16:1) [endoplasmic reticulum membrane] + 2.04959e-06 YOR245C [cytoplasm] → CoA [endoplasmic reticulum membrane] + triglyceride (1-18:1, 2-16:1, 3-18:0) [endoplasmic reticulum membrane]. diacylglycerol acyltransferase (1-18:1, 2-16:1, 3-18:0), ER membrane, encoded by DGA1 [YOR245C].
- oleoyl-CoA [endoplasmic reticulum membrane] + diglyceride (1-18:1, 2-16:1) [endoplasmic reticulum membrane] + 3.22618e-05 YCR048W [cytoplasm] → CoA [endoplasmic reticulum membrane] + triglyceride (1-18:1, 2-16:1, 3-18:1) [endoplasmic reticulum membrane]. diacylglycerol acyltransferase (1-18:1, 2-16:1, 3-18:1), ER membrane, encoded by ARE1 [YCR048W].
- triglyceride (1-18:1, 2-16:1, 3-18:1) [endoplasmic reticulum membrane] + 1-acylglycerophosphoethanolamine (16:0) [endoplasmic reticulum membrane] + 1.29614e-05 YNR008W [cytoplasm] → diglyceride (1-18:1, 2-16:1) [endoplasmic reticulum membrane] + phosphatidylethanolamine (1-16:0, 2-18:1) [endoplasmic reticulum membrane]. PE (1-16:0, 2-18:1) diacylglycerol (1-18:1, 2-16:1) acyltransferase, ER membrane, encoded by LRO1 [YNR008W].
- oleoyl-CoA [endoplasmic reticulum membrane] + diglyceride (1-18:1, 2-16:1) [endoplasmic reticulum membrane] + 0.000139021 YNR019W [cytoplasm] → CoA [endoplasmic reticulum membrane] + triglyceride (1-18:1, 2-16:1, 3-18:1) [endoplasmic reticulum membrane]. diacylglycerol acyltransferase (1-18:1, 2-16:1, 3-18:1), ER membrane, encoded by ARE2 [YNR019W].
- triglyceride (1-18:1, 2-16:1, 3-18:1) [endoplasmic reticulum membrane] + 1-acylglycerophosphoethanolamine (16:1) [endoplasmic reticulum membrane] + 1.92405e-05 YNR008W [cytoplasm] → diglyceride (1-18:1, 2-16:1) [endoplasmic reticulum membrane] + phosphatidylethanolamine (1-16:1, 2-18:1) [endoplasmic reticulum membrane]. PE (1-16:1, 2-18:1) diacylglycerol (1-18:1, 2-16:1) acyltransferase, ER membrane, encoded by LRO1 [YNR008W].
- oleoyl-CoA [endoplasmic reticulum membrane] + diglyceride (1-18:1, 2-16:1) [endoplasmic reticulum membrane] + 2.1421e-05 YOR245C [cytoplasm] → CoA [endoplasmic reticulum membrane] + triglyceride (1-18:1, 2-16:1, 3-18:1) [endoplasmic reticulum membrane]. diacylglycerol acyltransferase (1-18:1, 2-16:1, 3-18:1), ER membrane, encoded by DGA1 [YOR245C].
- triglyceride (1-18:1, 2-16:1, 3-18:1) [endoplasmic reticulum membrane] + 1-acylglycerophosphoethanolamine (18:1) [endoplasmic reticulum membrane] + 0.000147793 YNR008W [cytoplasm] → diglyceride (1-18:1, 2-16:1) [endoplasmic reticulum membrane] + phosphatidylethanolamine (1-18:1, 2-18:1) [endoplasmic reticulum membrane]. PE (1-18:1, 2-18:1) diacylglycerol (1-18:1, 2-16:1) acyltransferase, ER membrane, encoded by LRO1 [YNR008W].
- H+ [endoplasmic reticulum membrane] + diglyceride (1-18:1, 2-16:1) [endoplasmic reticulum membrane] + CTP [endoplasmic reticulum membrane] + 0.000228589 YOR311C [cytoplasm] → phosphatidate (1-18:1, 2-16:1) [endoplasmic reticulum membrane] + CDP [endoplasmic reticulum membrane]. DAG kinase (1-18:1, 2-16:1), ER membrane, encoded by DGK1 [YOR311C].
- H2O [endoplasmic reticulum membrane] + phosphatidate (1-18:1, 2-16:1) [endoplasmic reticulum membrane] + 2.83004e-06 YMR165C [cytoplasm] → 2 H+ [endoplasmic reticulum membrane] + phosphate [endoplasmic reticulum membrane] + diglyceride (1-18:1, 2-16:1) [endoplasmic reticulum membrane]. PA phosphatase (1-18:1, 2-16:1), ER membrane, encoded by PAH1 [YMR165C].
- diglyceride (1-18:1, 2-16:1) [endoplasmic reticulum membrane] + CDP-ethanolamine [endoplasmic reticulum membrane] + 5.0548e-06 YHR123W [cytoplasm] → H+ [endoplasmic reticulum membrane] + CMP [endoplasmic reticulum membrane] + phosphatidylethanolamine (1-18:1, 2-16:1) [endoplasmic reticulum membrane]. ethanolaminephosphotransferase (1-18:1, 2-16:1), ER membrane, encoded by EPT1 [YHR123W].
- S-adenosyl-L-methionine [endoplasmic reticulum membrane] + phosphatidylethanolamine (1-18:1, 2-16:1) [endoplasmic reticulum membrane] + 2.47169e-05 YGR157W [cytoplasm] → H+ [endoplasmic reticulum membrane] + S-adenosyl-L-homocysteine [endoplasmic reticulum membrane] + phosphatidyl-N-methylethanolamine (1-18:1, 2-16:1) [endoplasmic reticulum membrane]. PE methyltransferase (1-18:1, 2-16:1), ER membrane, encoded by CHO2 [YGR157W].
- S-adenosyl-L-methionine [endoplasmic reticulum membrane] + phosphatidyl-N-methylethanolamine (1-18:1, 2-16:1) [endoplasmic reticulum membrane] + 2.47427e-05 YJR073C [cytoplasm] → H+ [endoplasmic reticulum membrane] + S-adenosyl-L-homocysteine [endoplasmic reticulum membrane] + phosphatidyl-N,N-dimethylethanolamine (1-18:1, 2-16:1) [endoplasmic reticulum membrane]. phosphatidyl-N-methylethanolamine methyltransferase (1-18:1, 2-16:1), ER membrane, encoded by OPI3 [YJR073C].
- S-adenosyl-L-methionine [endoplasmic reticulum membrane] + phosphatidyl-N,N-dimethylethanolamine (1-18:1, 2-16:1) [endoplasmic reticulum membrane] + 2.86197e-05 YJR073C [cytoplasm] → H+ [endoplasmic reticulum membrane] + S-adenosyl-L-homocysteine [endoplasmic reticulum membrane] + phosphatidylcholine (1-18:1, 2-16:1) [endoplasmic reticulum membrane]. phosphatidyl-N,N-dimethylethanolamine methyltransferase (1-18:1, 2-16:1), ER membrane, encoded by OPI3 [YJR073C].
- diglyceride (1-16:0, 2-16:1) [endoplasmic reticulum membrane] + phosphatidylcholine (1-18:1, 2-16:1) [endoplasmic reticulum membrane] + 3.94117e-05 YNR008W [cytoplasm] → triglyceride (1-16:0, 2-16:1, 3-16:1) [endoplasmic reticulum membrane] + 1-acylglycerophosphocholine (18:1) [endoplasmic reticulum membrane]. PC (1-18:1, 2-16:1) diacylglycerol (1-16:0, 2-16:1) acyltransferase, ER membrane, encoded by LRO1 [YNR008W].
- triglyceride (1-16:0, 2-16:1, 3-16:1) [endoplasmic reticulum membrane] + 1-acylglycerophosphocholine (18:1) [endoplasmic reticulum membrane] + 3.73499e-05 YNR008W [cytoplasm] → diglyceride (1-16:0, 2-16:1) [endoplasmic reticulum membrane] + phosphatidylcholine (1-18:1, 2-16:1) [endoplasmic reticulum membrane]. PC (1-18:1, 2-16:1) diacylglycerol (1-16:0, 2-16:1) acyltransferase, ER membrane, encoded by LRO1 [YNR008W].
- diglyceride (1-16:0, 2-16:1) [endoplasmic reticulum membrane] + phosphatidylethanolamine (1-16:1, 2-16:1) [endoplasmic reticulum membrane] + 5.23474e-05 YNR008W [cytoplasm] → triglyceride (1-16:0, 2-16:1, 3-16:1) [endoplasmic reticulum membrane] + 1-acylglycerophosphoethanolamine (16:1) [endoplasmic reticulum membrane]. PE (1-16:1, 2-16:1) diacylglycerol (1-16:0, 2-16:1) acyltransferase, ER membrane, encoded by LRO1 [YNR008W].
- triglyceride (1-16:0, 2-16:1, 3-16:1) [endoplasmic reticulum membrane] → 0.256429 C16:0 chain [cytoplasm] + 0.508826 C16:1 chain [cytoplasm] + 0.803304 triglyceride backbone [endoplasmic reticulum membrane]. triglyceride (1-16:0, 2-16:1, 3-16:1) [endoplasmic reticulum membrane] SLIME rxn, no gene assigned.
- triglyceride (1-16:0, 2-16:1, 3-16:1) [endoplasmic reticulum membrane] ⇌ triglyceride (1-16:0, 2-16:1, 3-16:1) [lipid particle]. TAG (1-16:0, 2-16:1, 3-16:1) transport, ER membrane-lipid particle, no gene assigned.
- triglyceride (1-16:0, 2-16:1, 3-16:1) [lipid particle] + H2O [lipid particle] + 0.000119916 YKR089C [cytoplasm] → palmitoleate [lipid particle] + H+ [lipid particle] + diglyceride (1-16:0, 2-16:1) [lipid particle]. TAG lipase (1-16:0, 2-16:1, 3-16:1), lipid particle, encoded by TGL4 [YKR089C].
- stearoyl-CoA [lipid particle] + diglyceride (1-16:0, 2-16:1) [lipid particle] + 1.32226e-05 YOR245C [cytoplasm] → CoA [lipid particle] + triglyceride (1-16:0, 2-16:1, 3-18:0) [lipid particle]. diacylglycerol acyltransferase (1-16:0, 2-16:1, 3-18:0), lipid particle, encoded by DGA1 [YOR245C].
- triglyceride (1-16:0, 2-16:1, 3-18:0) [lipid particle] + H2O [lipid particle] + 0.000444391 YKR089C [cytoplasm] → stearate [lipid particle] + H+ [lipid particle] + diglyceride (1-16:0, 2-16:1) [lipid particle]. TAG lipase (1-16:0, 2-16:1, 3-18:0), lipid particle, encoded by TGL4 [YKR089C].
- oleoyl-CoA [lipid particle] + diglyceride (1-16:0, 2-16:1) [lipid particle] + 4.5124e-05 YOR245C [cytoplasm] → CoA [lipid particle] + triglyceride (1-16:0, 2-16:1, 3-18:1) [lipid particle]. diacylglycerol acyltransferase (1-16:0, 2-16:1, 3-18:1), lipid particle, encoded by DGA1 [YOR245C].
- diglyceride (1-16:0, 2-16:1) [lipid particle] + H2O [lipid particle] + 0.000357536 YMR313C [cytoplasm] → palmitoleate [lipid particle] + H+ [lipid particle] + 1-monoglyceride (16:0) [lipid particle]. DAG lipase (1-16:0, 2-16:1), lipid particle, encoded by TGL3 [YMR313C].
- diglyceride (1-16:0, 2-16:1) [cytoplasm] ⇌ diglyceride (1-16:0, 2-16:1) [lipid particle]. diglyceride (1-16:0, 2-16:1) transport, cytoplasm-lipid particle, no gene assigned.
- triglyceride (1-16:0, 2-16:1, 3-18:0) [lipid particle] + H2O [lipid particle] + 0.000716662 YMR313C [cytoplasm] → stearate [lipid particle] + H+ [lipid particle] + diglyceride (1-16:0, 2-16:1) [lipid particle]. TAG lipase (1-16:0, 2-16:1, 3-18:0), lipid particle, encoded by TGL3 [YMR313C].
- triglyceride (1-16:0, 2-16:1, 3-18:0) [lipid particle] + H2O [lipid particle] + 3.29802e-05 YOR081C [cytoplasm] → stearate [lipid particle] + H+ [lipid particle] + diglyceride (1-16:0, 2-16:1) [lipid particle]. TAG lipase (1-16:0, 2-16:1, 3-18:0), lipid particle, encoded by TGL5 [YOR081C].
- triglyceride (1-16:0, 2-16:1, 3-16:1) [lipid particle] + H2O [lipid particle] + 0.000575645 YMR313C [cytoplasm] → palmitoleate [lipid particle] + H+ [lipid particle] + diglyceride (1-16:0, 2-16:1) [lipid particle]. TAG lipase (1-16:0, 2-16:1, 3-16:1), lipid particle, encoded by TGL3 [YMR313C].
- triglyceride (1-16:0, 2-16:1, 3-16:1) [lipid particle] + H2O [lipid particle] + 0.000130648 YOR081C [cytoplasm] → palmitoleate [lipid particle] + H+ [lipid particle] + diglyceride (1-16:0, 2-16:1) [lipid particle]. TAG lipase (1-16:0, 2-16:1, 3-16:1), lipid particle, encoded by TGL5 [YOR081C].
- triglyceride (1-16:1, 2-18:1, 3-18:1) [endoplasmic reticulum membrane] + 1-acylglycerophosphoethanolamine (16:1) [endoplasmic reticulum membrane] + 4.49407e-05 YNR008W [cytoplasm] → diglyceride (1-16:1, 2-18:1) [endoplasmic reticulum membrane] + phosphatidylethanolamine (1-16:1, 2-18:1) [endoplasmic reticulum membrane]. PE (1-16:1, 2-18:1) diacylglycerol (1-16:1, 2-18:1) acyltransferase, ER membrane, encoded by LRO1 [YNR008W].
- palmitoyl-CoA [endoplasmic reticulum membrane] + diglyceride (1-16:1, 2-18:1) [endoplasmic reticulum membrane] + 4.24303e-05 YCR048W [cytoplasm] → CoA [endoplasmic reticulum membrane] + triglyceride (1-16:1, 2-18:1, 3-16:0) [endoplasmic reticulum membrane]. diacylglycerol acyltransferase (1-16:1, 2-18:1, 3-16:0), ER membrane, encoded by ARE1 [YCR048W].
- triglyceride (1-16:1, 2-18:1, 3-16:0) [endoplasmic reticulum membrane] → 0.256429 C16:0 chain [cytoplasm] + 0.254413 C16:1 chain [cytoplasm] + 0.282467 C18:1 chain [cytoplasm] + 0.831358 triglyceride backbone [endoplasmic reticulum membrane]. triglyceride (1-16:1, 2-18:1, 3-16:0) [endoplasmic reticulum membrane] SLIME rxn, no gene assigned.
- triglyceride (1-16:1, 2-18:1, 3-16:0) [endoplasmic reticulum membrane] ⇌ triglyceride (1-16:1, 2-18:1, 3-16:0) [lipid particle]. TAG (1-16:1, 2-18:1, 3-16:0) transport, ER membrane-lipid particle, no gene assigned.
- palmitoyl-CoA [endoplasmic reticulum membrane] + diglyceride (1-16:1, 2-18:1) [endoplasmic reticulum membrane] + 0.000362775 YNR019W [cytoplasm] → CoA [endoplasmic reticulum membrane] + triglyceride (1-16:1, 2-18:1, 3-16:0) [endoplasmic reticulum membrane]. diacylglycerol acyltransferase (1-16:1, 2-18:1, 3-16:0), ER membrane, encoded by ARE2 [YNR019W].
- palmitoyl-CoA [endoplasmic reticulum membrane] + diglyceride (1-16:1, 2-18:1) [endoplasmic reticulum membrane] + 0.000100449 YOR245C [cytoplasm] → CoA [endoplasmic reticulum membrane] + triglyceride (1-16:1, 2-18:1, 3-16:0) [endoplasmic reticulum membrane]. diacylglycerol acyltransferase (1-16:1, 2-18:1, 3-16:0), ER membrane, encoded by DGA1 [YOR245C].
- palmitoleoyl-CoA(4-) [endoplasmic reticulum membrane] + diglyceride (1-16:1, 2-18:1) [endoplasmic reticulum membrane] + 8.54888e-05 YCR048W [cytoplasm] → CoA [endoplasmic reticulum membrane] + triglyceride (1-16:1, 2-18:1, 3-16:1) [endoplasmic reticulum membrane]. diacylglycerol acyltransferase (1-16:1, 2-18:1, 3-16:1), ER membrane, encoded by ARE1 [YCR048W].
- triglyceride (1-16:1, 2-18:1, 3-16:1) [endoplasmic reticulum membrane] → 0.508826 C16:1 chain [cytoplasm] + 0.282467 C18:1 chain [cytoplasm] + 0.829342 triglyceride backbone [endoplasmic reticulum membrane]. triglyceride (1-16:1, 2-18:1, 3-16:1) [endoplasmic reticulum membrane] SLIME rxn, no gene assigned.
- triglyceride (1-16:1, 2-18:1, 3-16:1) [endoplasmic reticulum membrane] ⇌ triglyceride (1-16:1, 2-18:1, 3-16:1) [lipid particle]. TAG (1-16:1, 2-18:1, 3-16:1) transport, ER membrane-lipid particle, no gene assigned.
- palmitoleoyl-CoA(4-) [endoplasmic reticulum membrane] + diglyceride (1-16:1, 2-18:1) [endoplasmic reticulum membrane] + 0.000269519 YNR019W [cytoplasm] → CoA [endoplasmic reticulum membrane] + triglyceride (1-16:1, 2-18:1, 3-16:1) [endoplasmic reticulum membrane]. diacylglycerol acyltransferase (1-16:1, 2-18:1, 3-16:1), ER membrane, encoded by ARE2 [YNR019W].
- palmitoleoyl-CoA(4-) [endoplasmic reticulum membrane] + diglyceride (1-16:1, 2-18:1) [endoplasmic reticulum membrane] + 0.000131461 YOR245C [cytoplasm] → CoA [endoplasmic reticulum membrane] + triglyceride (1-16:1, 2-18:1, 3-16:1) [endoplasmic reticulum membrane]. diacylglycerol acyltransferase (1-16:1, 2-18:1, 3-16:1), ER membrane, encoded by DGA1 [YOR245C].
- stearoyl-CoA [endoplasmic reticulum membrane] + diglyceride (1-16:1, 2-18:1) [endoplasmic reticulum membrane] + 4.55307e-05 YCR048W [cytoplasm] → CoA [endoplasmic reticulum membrane] + triglyceride (1-16:1, 2-18:1, 3-18:0) [endoplasmic reticulum membrane]. diacylglycerol acyltransferase (1-16:1, 2-18:1, 3-18:0), ER membrane, encoded by ARE1 [YCR048W].
- triglyceride (1-16:1, 2-18:1, 3-18:0) [endoplasmic reticulum membrane] → 0.284483 C18:0 chain [cytoplasm] + 0.254413 C16:1 chain [cytoplasm] + 0.282467 C18:1 chain [cytoplasm] + 0.859411 triglyceride backbone [endoplasmic reticulum membrane]. triglyceride (1-16:1, 2-18:1, 3-18:0) [endoplasmic reticulum membrane] SLIME rxn, no gene assigned.
- triglyceride (1-16:1, 2-18:1, 3-18:0) [endoplasmic reticulum membrane] ⇌ triglyceride (1-16:1, 2-18:1, 3-18:0) [lipid particle]. TAG (1-16:1, 2-18:1, 3-18:0) transport, ER membrane-lipid particle, no gene assigned.
- stearoyl-CoA [endoplasmic reticulum membrane] + diglyceride (1-16:1, 2-18:1) [endoplasmic reticulum membrane] + 0.000477363 YNR019W [cytoplasm] → CoA [endoplasmic reticulum membrane] + triglyceride (1-16:1, 2-18:1, 3-18:0) [endoplasmic reticulum membrane]. diacylglycerol acyltransferase (1-16:1, 2-18:1, 3-18:0), ER membrane, encoded by ARE2 [YNR019W].
- stearoyl-CoA [endoplasmic reticulum membrane] + diglyceride (1-16:1, 2-18:1) [endoplasmic reticulum membrane] + 1.69685e-05 YOR245C [cytoplasm] → CoA [endoplasmic reticulum membrane] + triglyceride (1-16:1, 2-18:1, 3-18:0) [endoplasmic reticulum membrane]. diacylglycerol acyltransferase (1-16:1, 2-18:1, 3-18:0), ER membrane, encoded by DGA1 [YOR245C].
- oleoyl-CoA [endoplasmic reticulum membrane] + diglyceride (1-16:1, 2-18:1) [endoplasmic reticulum membrane] + 5.45245e-05 YCR048W [cytoplasm] → CoA [endoplasmic reticulum membrane] + triglyceride (1-16:1, 2-18:1, 3-18:1) [endoplasmic reticulum membrane]. diacylglycerol acyltransferase (1-16:1, 2-18:1, 3-18:1), ER membrane, encoded by ARE1 [YCR048W].
- triglyceride (1-16:1, 2-18:1, 3-18:1) [endoplasmic reticulum membrane] + 1-acylglycerophosphoethanolamine (16:0) [endoplasmic reticulum membrane] + 0.000287983 YNR008W [cytoplasm] → diglyceride (1-16:1, 2-18:1) [endoplasmic reticulum membrane] + phosphatidylethanolamine (1-16:0, 2-18:1) [endoplasmic reticulum membrane]. PE (1-16:0, 2-18:1) diacylglycerol (1-16:1, 2-18:1) acyltransferase, ER membrane, encoded by LRO1 [YNR008W].
- oleoyl-CoA [endoplasmic reticulum membrane] + diglyceride (1-16:1, 2-18:1) [endoplasmic reticulum membrane] + 0.000189256 YNR019W [cytoplasm] → CoA [endoplasmic reticulum membrane] + triglyceride (1-16:1, 2-18:1, 3-18:1) [endoplasmic reticulum membrane]. diacylglycerol acyltransferase (1-16:1, 2-18:1, 3-18:1), ER membrane, encoded by ARE2 [YNR019W].
- triglyceride (1-16:1, 2-18:1, 3-18:1) [endoplasmic reticulum membrane] + 1-acylglycerophosphoethanolamine (18:0) [endoplasmic reticulum membrane] + 0.000151955 YNR008W [cytoplasm] → diglyceride (1-16:1, 2-18:1) [endoplasmic reticulum membrane] + phosphatidylethanolamine (1-18:0, 2-18:1) [endoplasmic reticulum membrane]. PE (1-18:0, 2-18:1) diacylglycerol (1-16:1, 2-18:1) acyltransferase, ER membrane, encoded by LRO1 [YNR008W].
- oleoyl-CoA [endoplasmic reticulum membrane] + diglyceride (1-16:1, 2-18:1) [endoplasmic reticulum membrane] + 2.31114e-06 YOR245C [cytoplasm] → CoA [endoplasmic reticulum membrane] + triglyceride (1-16:1, 2-18:1, 3-18:1) [endoplasmic reticulum membrane]. diacylglycerol acyltransferase (1-16:1, 2-18:1, 3-18:1), ER membrane, encoded by DGA1 [YOR245C].
- triglyceride (1-16:1, 2-18:1, 3-18:1) [endoplasmic reticulum membrane] + 1-acylglycerophosphoethanolamine (18:1) [endoplasmic reticulum membrane] + 1.59703e-05 YNR008W [cytoplasm] → diglyceride (1-16:1, 2-18:1) [endoplasmic reticulum membrane] + phosphatidylethanolamine (1-18:1, 2-18:1) [endoplasmic reticulum membrane]. PE (1-18:1, 2-18:1) diacylglycerol (1-16:1, 2-18:1) acyltransferase, ER membrane, encoded by LRO1 [YNR008W].
- H+ [endoplasmic reticulum membrane] + diglyceride (1-16:1, 2-18:1) [endoplasmic reticulum membrane] + CTP [endoplasmic reticulum membrane] + 0.000641724 YOR311C [cytoplasm] → phosphatidate (1-16:1, 2-18:1) [endoplasmic reticulum membrane] + CDP [endoplasmic reticulum membrane]. DAG kinase (1-16:1, 2-18:1), ER membrane, encoded by DGK1 [YOR311C].
- diglyceride (1-16:1, 2-18:1) [endoplasmic reticulum membrane] + CDP-ethanolamine [endoplasmic reticulum membrane] + 2.14205e-06 YHR123W [cytoplasm] → H+ [endoplasmic reticulum membrane] + CMP [endoplasmic reticulum membrane] + phosphatidylethanolamine (1-16:1, 2-18:1) [endoplasmic reticulum membrane]. ethanolaminephosphotransferase (1-16:1, 2-18:1), ER membrane, encoded by EPT1 [YHR123W].
- S-adenosyl-L-methionine [endoplasmic reticulum membrane] + phosphatidylethanolamine (1-16:1, 2-18:1) [endoplasmic reticulum membrane] + 4.09481e-05 YGR157W [cytoplasm] → H+ [endoplasmic reticulum membrane] + S-adenosyl-L-homocysteine [endoplasmic reticulum membrane] + phosphatidyl-N-methylethanolamine (1-16:1, 2-18:1) [endoplasmic reticulum membrane]. PE methyltransferase (1-16:1, 2-18:1), ER membrane, encoded by CHO2 [YGR157W].
- S-adenosyl-L-methionine [endoplasmic reticulum membrane] + phosphatidyl-N-methylethanolamine (1-16:1, 2-18:1) [endoplasmic reticulum membrane] + 0.00013544 YJR073C [cytoplasm] → H+ [endoplasmic reticulum membrane] + S-adenosyl-L-homocysteine [endoplasmic reticulum membrane] + phosphatidyl-N,N-dimethylethanolamine (1-16:1, 2-18:1) [endoplasmic reticulum membrane]. phosphatidyl-N-methylethanolamine methyltransferase (1-16:1, 2-18:1), ER membrane, encoded by OPI3 [YJR073C].
- S-adenosyl-L-methionine [endoplasmic reticulum membrane] + phosphatidyl-N,N-dimethylethanolamine (1-16:1, 2-18:1) [endoplasmic reticulum membrane] + 0.000139029 YJR073C [cytoplasm] → H+ [endoplasmic reticulum membrane] + S-adenosyl-L-homocysteine [endoplasmic reticulum membrane] + phosphatidylcholine (1-16:1, 2-18:1) [endoplasmic reticulum membrane]. phosphatidyl-N,N-dimethylethanolamine methyltransferase (1-16:1, 2-18:1), ER membrane, encoded by OPI3 [YJR073C].
- diglyceride (1-16:0, 2-16:1) [endoplasmic reticulum membrane] + phosphatidylcholine (1-16:1, 2-18:1) [endoplasmic reticulum membrane] + 0.000609064 YNR008W [cytoplasm] → triglyceride (1-16:0, 2-16:1, 3-18:1) [endoplasmic reticulum membrane] + 1-acylglycerophosphocholine (16:1) [endoplasmic reticulum membrane]. PC (1-16:1, 2-18:1) diacylglycerol (1-16:0, 2-16:1) acyltransferase, ER membrane, encoded by LRO1 [YNR008W].
- triglyceride (1-16:1, 2-16:1, 3-18:1) [endoplasmic reticulum membrane] + 1-acylglycerophosphocholine (16:1) [endoplasmic reticulum membrane] + 0.0001283 YNR008W [cytoplasm] → diglyceride (1-16:1, 2-16:1) [endoplasmic reticulum membrane] + phosphatidylcholine (1-16:1, 2-18:1) [endoplasmic reticulum membrane]. PC (1-16:1, 2-18:1) diacylglycerol (1-16:1, 2-16:1) acyltransferase, ER membrane, encoded by LRO1 [YNR008W].
- diglyceride (1-16:1, 2-16:1) [endoplasmic reticulum membrane] + phosphatidylethanolamine (1-18:1, 2-16:1) [endoplasmic reticulum membrane] + 1.47128e-05 YNR008W [cytoplasm] → triglyceride (1-16:1, 2-16:1, 3-16:1) [endoplasmic reticulum membrane] + 1-acylglycerophosphoethanolamine (18:1) [endoplasmic reticulum membrane]. PE (1-18:1, 2-16:1) diacylglycerol (1-16:1, 2-16:1) acyltransferase, ER membrane, encoded by LRO1 [YNR008W].
- triglyceride (1-16:1, 2-16:1, 3-18:1) [endoplasmic reticulum membrane] + 1-acylglycerophosphoethanolamine (18:1) [endoplasmic reticulum membrane] + 0.000190373 YNR008W [cytoplasm] → diglyceride (1-16:1, 2-16:1) [endoplasmic reticulum membrane] + phosphatidylethanolamine (1-18:1, 2-18:1) [endoplasmic reticulum membrane]. PE (1-18:1, 2-18:1) diacylglycerol (1-16:1, 2-16:1) acyltransferase, ER membrane, encoded by LRO1 [YNR008W].

Subsystem: Transport